1,5-anhydrofructose degradation in an organism or community that the file does not name
Subsystem of GCA_030296915.1 (dienerlab/2026_strain_course), a genome-scale metabolic model of an organism or community that the file does not name. It holds 7 reactions and 3 genes.

reaction | equation | compartment | EC | gene rule | PMID
rxn00558_c0: D-glucose-6-phosphate aldose-ketose-isomerase | D-glucose-6-phosphate ⇌ D-fructose-6-phosphate | cytosol | 5.3.1.9 | AP028031_1_245 | -
rxn00559_c0: D-mannose-6-phosphate aldose-ketose-isomerase | D-mannose-6-phosphate ⇌ D-fructose-6-phosphate | cytosol | 5.3.1.8 | AP028031_1_859 | -
rxn02380_c0: beta-D-Glucose 6-phosphate ketol-isomerase | beta-D-Glucose 6-phosphate ⇌ D-fructose-6-phosphate | cytosol | 5.3.1.9 | AP028031_1_245 | -
rxn00975_c0: ATP:D-mannose 6-phosphotransferase | ATP + D-Mannose → H+ + ADP + D-mannose-6-phosphate | cytosol | 2.7.1.1, 2.7.1.2 | AP028031_1_239 | -
rxn15270_c0: D-mannose-6-phosphate aldose-ketose-isomerase | D-mannose-6-phosphate ⇌ 6-O-phosphonato-beta-D-fructofuranose | cytosol | 5.3.1.8 | AP028031_1_859 | -
rxn15364_c0: alpha-D-Glucose 6-phosphate ketol-isomerase | 6-O-phosphonato-alpha-D-glucopyranose ⇌ 6-O-phosphonato-beta-D-fructofuranose | cytosol | 5.3.1.9 | AP028031_1_245 | -
rxn01977_c0: alpha-D-Glucose 6-phosphate ketol-isomerase | D-glucose-6-phosphate ⇌ beta-D-Glucose 6-phosphate | cytosol | 5.3.1.9 | AP028031_1_245 | -